Organism: Homo sapiens
Category: Metabolic

Description
A triglyceride (TG, triacylglycerol, TAG, or triacylglyceride) is an ester derived from glycerol and three fatty acids. Triglycerides are the main constituents of body fat in humans and other animals, as well as vegetable fat. They are also present in the blood to enable the bidirectional transference of adipose fat and blood glucose from the liver, and are a major component of human skin oils. (Wikipedia) De novo biosynthesis of triglycerides is also known as the phosphatidic acid pathway, and it is mainly associated with the liver and adipose tissue. All membrane-localized enzymes are coloured dark green in the image. First, dihydroxyacetone phosphate (or glycerone phosphate) from glycolysis is used by the cytosolic enzyme glycerol-3-phosphate dehydrogenase [NAD(+)] to synthesize sn-glycerol 3-phosphate. Second, the mitochondrial outer membrane enzyme glycerol-3-phosphate acyltransferase esterifies an acyl-group to the sn-1 position of sn-glycerol 3-phosphate to form 1-acyl-sn-glycerol 3-phosphate (lysophosphatidic acid or LPA). The next three steps are localized to the endoplasmic reticulum membrane. The enzyme 1-acyl-sn-glycerol-3-phosphate acyltransferase converts LPA into phosphatidic acid (1,2-diacyl-sn-glycerol 3-phosphate) by esterifying an acyl-group to the sn-2 position of the glycerol backbone. Next, magnesium-dependent phosphatidate phosphatase catalyzes the conversion of phosphatidic acid into diacylglycerol. Last, the enzyme diacylglycerol O-acyltransferase synthesizes triacylglycerol from diacylglycerol and a fatty acyl-CoA.

Proteins
Glycerol-3-phosphate acyltransferase 1, mitochondrial (GPAM, Q9HCL2); Glycerol-3-phosphate dehydrogenase [NAD(+)], cytoplasmic (GPD1, P21695); 1-acyl-sn-glycerol-3-phosphate acyltransferase alpha (AGPAT1, Q99943); Diacylglycerol O-acyltransferase 1 (DGAT1, O75907); Phosphatidate phosphatase LPIN1 (LPIN1, Q14693)

Metabolites
Clupanodonoyl-CoA; Coenzyme A; DG(22:5(7Z,10Z,13Z,16Z,19Z)/24:1(15Z)/0:0); Dihydroxyacetone phosphate; Glycerol 3-phosphate; Hydrogen Ion; LPA(22:5(7Z,10Z,13Z,16Z,19Z)/0:0); NAD; NADH; Nervonoyl-CoA; PA(22:5(7Z,10Z,13Z,16Z,19Z)/24:1(15Z)); Phosphate; TG(22:5(7Z,10Z,13Z,16Z,19Z)/24:1(15Z)/22:5(7Z,10Z,13Z,16Z,19Z)); Water

Reactions and transport
1. NADH + Dihydroxyacetone phosphate + Hydrogen Ion => NAD + Glycerol 3-phosphate; catalysed by Glycerol-3-phosphate dehydrogenase [NAD(+)], cytoplasmic (GPD1)
2. Clupanodonoyl-CoA + Glycerol 3-phosphate => Coenzyme A + LPA(22:5(7Z,10Z,13Z,16Z,19Z)/0:0); catalysed by Glycerol-3-phosphate acyltransferase 1, mitochondrial (GPAM)
3. Nervonoyl-CoA + LPA(22:5(7Z,10Z,13Z,16Z,19Z)/0:0) => Coenzyme A + PA(22:5(7Z,10Z,13Z,16Z,19Z)/24:1(15Z)); catalysed by 1-acyl-sn-glycerol-3-phosphate acyltransferase alpha (AGPAT1)
4. Water + PA(22:5(7Z,10Z,13Z,16Z,19Z)/24:1(15Z)) => Phosphate + DG(22:5(7Z,10Z,13Z,16Z,19Z)/24:1(15Z)/0:0); catalysed by Phosphatidate phosphatase LPIN1 (LPIN1)
5. Clupanodonoyl-CoA + DG(22:5(7Z,10Z,13Z,16Z,19Z)/24:1(15Z)/0:0) => Coenzyme A + TG(22:5(7Z,10Z,13Z,16Z,19Z)/24:1(15Z)/22:5(7Z,10Z,13Z,16Z,19Z)); catalysed by Diacylglycerol O-acyltransferase 1 (DGAT1)

Linked pathways
Glycolysis via Dihydroxyacetone phosphate

References
PMID 18238778, PMID 21873652, PMID 16214399, PMID 8944226, PMID 24549054, PMID 7772607, PMID 14702039, PMID 17974005

Pathway: De Novo Triacylglycerol Biosynthesis TG(22:5(7Z,10Z,13Z,16Z,19Z)/24:1(15Z)/22:5(7Z,10Z,13Z,16Z,19Z)) (SMP0026107, PW026982)